Lactobacillus acidophilus DSM 20079 = JCM 1132 = NBRC 13951 (Tjmoutinho/Lactobacillus): Glutathione metabolism
Organism: Lactobacillus acidophilus DSM 20079 = JCM 1132 = NBRC 13951 = CIP 76.13
3 reactions and 3 genes.
The model file names no subsystems; reactions are grouped by the subsystem or pathway that their identifiers have in BiGG, VMH, KEGG or MetaCyc, so a group may be only a fragment of its pathway.

1. L-cysteinylglycine dipeptidase (rxn00650_c), EC 3.4.11.1, 3.4.11.2, 3.4.11.23
   H2O + Cys-Gly <-> Glycine + L-Cysteine  (cytosol)
   Genes: 1423717_._5_._peg_._165 or 1423717_._5_._peg_._1327

2. glutathione gamma-glutamylaminopeptidase (rxn00350_c), EC 2.3.2.2, 3.4.19.13
   L-Glutamate + Cys-Gly -> H2O + GSH  (cytosol)

3. Thiosulfate:thiol sulfurtransferase (rxn06060_c), EC 2.8.1.3
   2 GSH + H2S2O3 <-> H+ + Sulfite + Oxidized glutathione + H2S  (cytosol)
   Genes: 1423717_._5_._peg_._709